One subsystem of AGORA 1.03 Streptococcus vestibularis F0396, a genome-scale metabolic model of Streptococcus vestibularis F0396: 67 reactions and 30 genes.

reaction | equation | compartment | EC | gene rule | PMID
2,3-Cyclic UMP 3-nucleotidohydrolase | 2,3-cyclic UMP(1-) + H2O -> 3-UMP(2-) + H+ | cytosol | - | g.3655.peg.49 | -
2,3-Cyclic CMP 3-nucleotidohydrolase | 2,3-Cyclic CMP + H2O -> 3-cmp + H+ | cytosol | - | g.3655.peg.49 | -
2,3-Cyclic AMP 3-nucleotidohydrolase | 2,3-Cyclic AMP + H2O -> 3-AMP(2-) + H+ | cytosol | - | g.3655.peg.49 | -
2,3-Cyclic GMP 3-nucleotidohydrolase | 2,3-Cyclic GMP + H2O -> 3-GMP + H+ | cytosol | - | g.3655.peg.49 | -
deoxycytidine kinase | ATP + Deoxycytidine <-> ADP + dCMP + H+ | cytosol | - | - | -
Cytidylate Kinase (dCMP) | ATP + dCMP <-> ADP + dCDP | cytosol | 2.7.4.13, 2.7.4.14, 2.7.4.25 | g.3655.peg.1305 | -
adenylate kinase (dCTP) | AMP + dCTP <-> ADP + dCDP | cytosol | - | 904306.3.peg.73 | -
Nucleoside-Diphosphate Kinase (ATP:dCDP) | ATP + dCDP <-> ADP + dCTP | cytosol | 2.7.4.6 | g.3655.peg.1611 | -
Adenylate Kinase | AMP + ATP <-> 2 ADP | cytosol | 2.7.4.3 | 904306.3.peg.73 | -
adenylate kinase (Inorganic triphosphate) | AMP + triphosphate(5-) <-> ADP + Diphosphate | cytosol | 2.7.4.3 | g.3655.peg.1594 | -
Adentylate Kinase (GTP) | AMP + GTP <-> ADP + GDP | cytosol | 2.7.4.10, 2.7.4.4 | 904306.3.peg.73 | -
Adenylate Cyclase | ATP -> 3,5-cyclic AMP(1-) + Diphosphate | cytosol | 4.6.1.1 | g.3655.peg.837 or g.3655.peg.837 | -
ADPribose Diphosphatase | ADPribose + H2O -> AMP + 2 H+ + alpha-D-Ribose 5-phosphate | cytosol | 3.6.1.13 | g.3655.peg.854 | -
Adenylosuccinate Synthase | L-aspartate(1-) + GTP + IMP -> N6-(1,2-Dicarboxyethyl)-AMP + GDP + 2 H+ + phosphate | cytosol | 6.3.4.4 | 904306.3.peg.46 | -
3, 5-Bisphosphate Nucleotidase | H2O + adenosine 3,5-bismonophosphate(4-) -> AMP + phosphate | cytosol | 3.1.3.7, 3.1.3.97 | unknown gene | -
ATPcytidine 5-Phosphotransferase | ATP + Cytidine -> ADP + CMP + H+ | cytosol | 2.7.1.213, 2.7.1.48 | g.3655.peg.1257 | -
cytidine kinase (GTP) | Cytidine + GTP -> CMP + GDP + H+ | cytosol | 2.7.1.213, 2.7.1.48 | g.3655.peg.1257 | -
Cytidylate Kinase (CMP) | ATP + CMP <-> ADP + CDP | cytosol | 2.7.4.14, 2.7.4.25 | g.3655.peg.1305 | -
adenylate kinase (CTP) | AMP + CTP <-> ADP + CDP | cytosol | - | 904306.3.peg.73 | -
Nucleoside-Diphosphate Kinase (ATP:CDP) | ATP + CDP <-> ADP + CTP | cytosol | 2.7.4.6 | g.3655.peg.1611 | -
ribonucleoside-triphosphate reductase (CTP) | CTP + Reduced thioredoxin -> dCTP + H2O + Oxidized thioredoxin | cytosol | 1.17.4.2 | g.3655.peg.1456 | -
Ribonucleoside-Diphosphate Reductase (CDP) | CDP + Reduced thioredoxin -> dCDP + H2O + Oxidized thioredoxin | cytosol | 1.17.4.1 | g.3655.peg.900 and g.3655.peg.1580 and g.3655.peg.1906 | -
Deoxyguanylate Kinase (dGMP:ATP) | ATP + dGMP <-> ADP + dGDP | cytosol | 2.7.4.12, 2.7.4.13, 2.7.4.8 | g.3655.peg.856 or g.3655.peg.856 | -
adenylate kinase (dGTP) | AMP + dGTP <-> ADP + dGDP | cytosol | - | 904306.3.peg.73 | -
Nucleoside-Diphosphate Kinase (ATP:dGDP) | ATP + dGDP <-> ADP + dGTP | cytosol | 2.7.4.6 | g.3655.peg.1611 | -
Deoxyuridine Kinase (ATP:Deoxyuridine) | ATP + Deoxyuridine -> ADP + dUMP + H+ | cytosol | 2.7.1.145, 2.7.1.21 | g.3655.peg.268 | -
Thymidylate Synthase | dUMP + 5,10-Methylenetetrahydrofolate -> 7,8-Dihydrofolate + dTMP | cytosol | 2.1.1.45 | g.3655.peg.727 | -
DTMP Kinase | ATP + dTMP -> ADP + dTDP | cytosol | 2.7.4.12, 2.7.4.13, 2.7.4.9 | g.3655.peg.1548 | -
adenylate kinase (dTTP) | AMP + dTTP <-> ADP + dTDP | cytosol | - | 904306.3.peg.73 | -
Nucleoside-Diphosphate Kinase (ATP:dTDP) | ATP + dTDP <-> ADP + dTTP | cytosol | 2.7.4.6 | g.3655.peg.1611 | -
Nucleoside triphosphate pyrophosphorylase (dttp) | dTTP + H2O -> dTMP + H+ + Diphosphate | cytosol | 3.6.1.19, 3.6.1.9 | - | -
ATP:dUMP Phosphotransferase | ATP + dUMP <-> ADP + dUDP | cytosol | - | g.3655.peg.856 | -
adenylate kinase (dUTP) | AMP + dUTP <-> ADP + dUDP | cytosol | - | 904306.3.peg.73 | -
Nucleoside-Diphosphate Kinase (ATP:dUDP) | ATP + dUDP <-> ADP + dUTP | cytosol | 2.7.4.6 | g.3655.peg.1611 | -
Deoxyuridine Phosphorylase | Deoxyuridine + phosphate <-> 2-Deoxy-D-ribose 1-phosphate + uracil | cytosol | 2.4.2.1, 2.4.2.2, 2.4.2.3 | (g.3655.peg.1225 or g.3655.peg.1543) or g.3655.peg.936 | -
IMP Dehydrogenase | H2O + IMP + NAD+ -> H+ + NADH + Xanthosine 5-phosphate | cytosol | 1.1.1.205 | 904306.3.peg.1784 | -
GMP Synthase | ATP + L-glutamine + H2O + Xanthosine 5-phosphate -> AMP + L-glutamate(1-) + GMP + 2 H+ + Diphosphate | cytosol | 6.3.5.2 | 904306.3.peg.629 | -
Guanylate Kinase (GMP:ATP) | ATP + GMP <-> ADP + GDP | cytosol | 2.7.4.8 | g.3655.peg.856 or g.3655.peg.856 | -
guanylate kinase (GMPdATP) | dATP + GMP <-> dADP + GDP | cytosol | 2.7.4.8 | g.3655.peg.856 | -
adenylate kinase (dATP) | AMP + dATP <-> ADP + dADP | cytosol | - | 904306.3.peg.73 | -
Nucleoside-Diphosphate Kinase (ATP:dADP) | ATP + dADP <-> ADP + dATP | cytosol | 2.7.4.6 | g.3655.peg.1611 | -
ATP:AMP Phosphotransferase Ec:2.7.4.11 | ATP + dAMP(2-) <-> ADP + dADP | cytosol | - | g.3655.peg.1594 | -
5-Nucleotidase (GMP) | GMP + H2O -> Guanosine + phosphate | cytosol | 3.1.3.5 | g.3655.peg.1276 | -
Guanosine Aminohydrolase | Guanosine + H2O + H+ <-> Ammonium + xanthosine | cytosol | 3.5.4.15 | g.3655.peg.1025 | -
Purine-Nucleoside Phosphorylase (Xanthosine) | phosphate + xanthosine <-> alpha-D-Ribose 1-phosphate + Xanthine | cytosol | 2.4.2.-, 2.4.2.1 | g.3655.peg.1225 or g.3655.peg.1543 | -
Purine-Nucleoside Phosphorylase (Adenosine) | Adenosine + phosphate <-> Adenine + alpha-D-Ribose 1-phosphate | cytosol | 2.4.2.1 | g.3655.peg.1543 or g.3655.peg.1225 | -
5-Nucleotidase (XMP) | H2O + Xanthosine 5-phosphate -> phosphate + xanthosine | cytosol | 3.1.3.5 | g.3655.peg.1276 | -
Nucleoside-Diphosphate Kinase (ATP:GDP) | ATP + GDP <-> ADP + GTP | cytosol | 2.7.4.6 | g.3655.peg.1611 | -
Nucleoside-Diphosphate Kinase (ATP:UDP) | ATP + UDP <-> ADP + UTP | cytosol | 2.7.4.6 | 904306.3.peg.612 | -
CTP Synthase (NH3) | ATP + Ammonium + UTP -> ADP + CTP + 2 H+ + phosphate | cytosol | 6.3.4.2 | g.3655.peg.381 or g.3655.peg.866 | -
UTPcytidine 5-phosphotransferase | Cytidine + UTP -> CMP + H+ + UDP | cytosol | - | g.3655.peg.1257 | -
ribonucleoside-triphosphate reductase (UTP) | Reduced thioredoxin + UTP -> dUTP + H2O + Oxidized thioredoxin | cytosol | 1.17.4.2 | g.3655.peg.1456 | -
Uridine triphosphate:AMP phosphotransferase | AMP + UTP <-> ADP + UDP | cytosol | - | 904306.3.peg.73 | -
5-Nucleotidase (dAMP) | dAMP(2-) + H2O -> 2-deoxyadenosine + phosphate | cytosol | 3.1.3.5, 3.1.3.89 | g.3655.peg.1276 | -
Deoxyadenosine Deaminase | 2-deoxyadenosine + H2O + H+ -> Deoxyinosine + Ammonium | cytosol | 3.5.4.4 | g.3655.peg.689 | -
5-Nucleotidase (AMP) | AMP + H2O -> Adenosine + phosphate | cytosol | 3.1.3.5 | g.3655.peg.1276 | -
Adenosine Kinase | Adenosine + ATP -> ADP + AMP + H+ | cytosol | 2.7.1.20, 2.7.1.74 | g.3655.peg.532 | -
5-Nucleotidase (dGMP) | dGMP + H2O -> Deoxyguanosine + phosphate | cytosol | 3.1.3.5, 3.1.3.89 | g.3655.peg.1276 | -
Ribonucleoside-Diphosphate Reductase (ADP) | ADP + Reduced thioredoxin -> dADP + H2O + Oxidized thioredoxin | cytosol | 1.17.4.1 | g.3655.peg.900 and g.3655.peg.1906 and g.3655.peg.1580 | -
Ribonucleoside-Diphosphate Reductase (GDP) | GDP + Reduced thioredoxin -> dGDP + H2O + Oxidized thioredoxin | cytosol | 1.17.4.1 | g.3655.peg.900 and g.3655.peg.1906 and g.3655.peg.1580 | -
Ribonucleoside-Diphosphate Reductase (UDP) | Reduced thioredoxin + UDP -> dUDP + H2O + Oxidized thioredoxin | cytosol | 1.17.4.1 | g.3655.peg.900 and g.3655.peg.1580 and g.3655.peg.1906 | -
ribonucleoside-triphosphate reductase (ATP) | ATP + Reduced thioredoxin -> dATP + H2O + Oxidized thioredoxin | cytosol | 1.17.4.2 | g.3655.peg.1456 | -
ribonucleoside-triphosphate reductase (GTP) | GTP + Reduced thioredoxin -> dGTP + H2O + Oxidized thioredoxin | cytosol | 1.17.4.2 | g.3655.peg.1456 | -
Thymidine Kinase (ATP:Thymidine) | ATP + Thymidine -> ADP + dTMP + H+ | cytosol | 2.7.1.145, 2.7.1.21 | g.3655.peg.268 | -
UMP Kinase | ATP + UMP <-> ADP + UDP | cytosol | 2.7.4.14, 2.7.4.22, 2.7.4.4 | 904306.3.peg.1894 | -
ITPcytidine 5-phosphotransferase | Cytidine + ITP(3-) -> CMP + H+ + IDP(3-) | cytosol | - | g.3655.peg.1305 | -
Nucleoside-Diphosphate Kinase (ATP:IDP) | ATP + IDP(3-) <-> ADP + ITP(3-) | cytosol | 2.7.4.6 | g.3655.peg.1611 | -

Genes: g.3655.peg.49, 904306.3.peg.73, g.3655.peg.1594, g.3655.peg.837, g.3655.peg.532, g.3655.peg.854, 904306.3.peg.46, g.3655.peg.381, g.3655.peg.866, g.3655.peg.1257, g.3655.peg.1305, g.3655.peg.689, g.3655.peg.856, g.3655.peg.1548, g.3655.peg.268, g.3655.peg.1225, g.3655.peg.1543, g.3655.peg.936, 904306.3.peg.629, 904306.3.peg.1784, g.3655.peg.1611, 904306.3.peg.612, g.3655.peg.1276, g.3655.peg.900, g.3655.peg.1906, g.3655.peg.1580, g.3655.peg.1456, g.3655.peg.727, 904306.3.peg.1894, g.3655.peg.1025

Subsystem: Nucleotide interconversion